Alternate Carbon Metabolism in Pseudoramibacter alactolyticus ATCC 23263
Subsystem of EMBL GEMs Pseudoramibacter alactolyticus ATCC 23263, a genome-scale metabolic model of Pseudoramibacter alactolyticus ATCC 23263. It holds 70 reactions and 63 genes.
The model file names no subsystems; reactions are grouped by the subsystem or pathway that their identifiers have in BiGG, VMH, KEGG or MetaCyc, so a group may be only a fragment of its pathway.

- (S)-Propane-1,2-diol [extracellular space] ⇌ (S)-Propane-1,2-diol [cytosol]. S-Propane-1,2-diol facilitated transport, no gene assigned.
- H+ + L-Lactaldehyde + NADH ⇌ (S)-Propane-1,2-diol + NAD+ in the cytosol. Lacaldehyde reductase (S-propane-1,2-diol forming) (EC 1.1.1.77), encoded by WP_006597731.1.
- (S)-Propane-1,2-diol → H2O + Propanal in the cytosol. Propanediol dehydratase (EC 4.2.1.28), encoded by HMPREF0721_RS08900 [WP_006599385_1] and HMPREF0721_RS08905 [WP_006599386_1] and HMPREF0721_RS08910 [WP_040640445_1].
- H2O + NADP+ + Propanal → 2 H+ + NADPH + Propionate (n-C3:0) in the cytosol. Aldehyde dehydrogenase (propanal, NADP), encoded by HMPREF0721_RS09825 [WP_040640049_1].
- ATP + CoA + Propionate (n-C3:0) → ADP + Phosphate + Propanoyl-CoA in the cytosol. Acetate-CoA ligase (ADP-forming) (EC 6.2.1.13), no gene assigned.
- H2O + Oxaloacetate + Propanoyl-CoA → 2-Methylcitrate + CoA + H+ in the cytosol. 2-methylcitrate synthase (EC 2.3.3.5), encoded by HMPREF0721_RS07885 [WP_006599155_1] or WP_040639854.1.
- 2-Oxobutanoate + CoA + Ferredoxin (oxidized form 4:2) ⇌ CO2 + H+ + Propanoyl-CoA + Ferredoxin (reduced form 4:2) in the cytosol. Pyruvate synthase, no gene assigned.
- Propanoyl-CoA + Succinate → Propionate (n-C3:0) + Succinyl-CoA in the cytosol. Propanoyl-CoA: succinate CoA-transferase (EC 2.8.3.1), encoded by HMPREF0721_RS10125 [WP_006599674_1].
- ADP + Propanoyl phosphate ⇌ ATP + Propionate (n-C3:0) in the cytosol. Propionate kinase (EC 2.7.2.15), encoded by HMPREF0721_RS02095 [WP_006597881_1].
- Phosphate + Propanoyl-CoA → CoA + Propanoyl phosphate in the cytosol. Phosphate acetyltransferase (EC 2.3.1.8), encoded by pta [WP_006597972_1].
- D-Ribulose 5-phosphate ⇌ D-Arabinose 5-phosphate in the cytosol. Arabinose-5-phosphate isomerase (EC 5.3.1.13), no gene assigned.
- D-Glyceraldehyde + H+ + NADH ⇌ Glycerol + NAD+ in the cytosol. Alcohol dehydrogenase (glycerol) (EC 1.1.1.72), encoded by HMPREF0721_RS10240 [WP_006599698_1] or (HMPREF0721_RS00045 [WP_006597434_1] and HMPREF0721_RS08690 [WP_006599334_1]).
- Glycerol + NAD+ → Dihydroxyacetone + H+ + NADH in the cytosol. Glycerol dehydrogenase (EC 1.1.1.6), encoded by HMPREF0721_RS04490 [WP_006598403_1] or HMPREF0721_RS05030 [WP_006598519_1].
- Dihydroxyacetone + Phosphoenolpyruvate → Dihydroxyacetone phosphate + Pyruvate in the cytosol. Dihydroxyacetone phosphotransferase (EC 2.7.1.121), encoded by (HMPREF0721_RS00110 [WP_006597448_1] and dhaM [WP_006598760_1] and ptsP [WP_006599422_1] and dhaK [WP_006599725_1] and WP_006599726.1) or (HMPREF0721_RS04350 [WP_006598366_1] and dhaM [WP_006598760_1] and ptsP [WP_006599422_1] and dhaK [WP_006599725_1] and WP_006599726.1).
- Glycerol 3-phosphate + NADP+ ⇌ Dihydroxyacetone phosphate + H+ + NADPH in the cytosol. Glycerol-3-phosphate dehydrogenase (NADP) (EC 1.1.1.94), encoded by HMPREF0721_RS07580 [WP_006599086_1].
- D-Tagatose 1,6-biphosphate ⇌ Dihydroxyacetone phosphate + Glyceraldehyde 3-phosphate in the cytosol. Tagatose-bisphosphate aldolase (EC 4.1.2.40), no gene assigned.
- Methylisocitrate ⇌ Pyruvate + Succinate in the cytosol. Methylisocitrate lyase (EC 4.1.3.30), no gene assigned.
- ATP + Glycerol → ADP + Glycerol 3-phosphate + H+ in the cytosol. Glycerol kinase (EC 2.7.1.30), encoded by glpK [WP_006599722_1] or glpK [WP_040639909_1].
- Glycerol 3-phosphate + H2O → Glycerol + Phosphate in the cytosol. Glycerol-3-phosphatase (EC 3.1.3.21), encoded by HMPREF0721_RS04415 [WP_006598384_1].
- NAD+ + Butanol ⇌ Butanal + H+ + NADH in the cytosol. Alcohol dehydrogenase (butanol) (EC 1.1.1, 1.1.1.-), encoded by HMPREF0721_RS10240 [WP_006599698_1].
- Allantoate + 2 H+ + 2 H2O → CO2 + 2 Ammonium + (-)-Ureidoglycolate in the cytosol. Allantoate amidohydrolase (EC 3.5.3.9), encoded by HMPREF0721_RS01275 [WP_006597704_1].
- N-Acetyl-D-mannosamine + ATP → N-Acetyl-D-mannosamine 6-phosphate + ADP + H+ in the cytosol. N-acetyl-D-mannosamine kinase (EC 2.7.1.60), encoded by WP_006598080.1.
- N-Acetyl-D-mannosamine 6-phosphate ⇌ N-Acetyl-D-glucosamine 6-phosphate in the cytosol. N-acetylmannosamine 6-phosphate epimerase (EC 5.1.3.9), no gene assigned.
- D Arabinose ⇌ D-Ribulose in the cytosol. L-fucose isomerase (EC 5.3.1.3), encoded by mutS [WP_006598275_1].
- L-Arabinose ⇌ L-Ribulose in the cytosol. L-arabinose isomerase (EC 5.3.1.4), no gene assigned.
- ATP + L-Ribulose → ADP + H+ + L-Ribulose 5-phosphate in the cytosol. L-ribulokinase (L-ribulose) (EC 2.7.1.16), encoded by HMPREF0721_RS05005 [WP_006598514_1] or HMPREF0721_RS07690 [WP_006599109_1] or HMPREF0721_RS08200 [WP_006599227_1].
- L-Ribulose 5-phosphate ⇌ D-Xylulose 5-phosphate in the cytosol. L-ribulose-phosphate 4-epimerase (EC 5.1.3.4), encoded by HMPREF0721_RS08185 [WP_006599224_1].
- ATP + D-Fructose 1-phosphate → ADP + D-Fructose 1,6-bisphosphate + H+ in the cytosol. Fructose-1-phosphate kinase (EC 2.7.1.56), encoded by pfkB [WP_006597445_1].
- H2O + Melibiose → D-Galactose + D-Glucose in the cytosol. A-galactosidase (melibiose) (EC 3.2.1.22), encoded by HMPREF0721_RS01500 [WP_006597753_1].
- ATP + D-Galactose ⇌ ADP + Alpha-D-Galactose 1-phosphate + H+ in the cytosol. Galactokinase (EC 2.7.1.6), no gene assigned.
- Galactitol 1-phosphate + NAD+ ⇌ H+ + NADH + D-Tagatose 6-phosphate in the cytosol. Galactitol-1-phosphate dehydrogenase (EC 1.1.1.251, 1.1.1.), no gene assigned.
- ATP + D-Tagatose 6-phosphate → ADP + H+ + D-Tagatose 1,6-biphosphate in the cytosol. Phosphofructokinase (EC 2.7.1.56), encoded by pfkA [WP_006598289_1].
- ATP + D-Gluconate → 6-Phospho-D-gluconate + ADP + H+ in the cytosol. Gluconokinase (EC 2.7.1.12), encoded by HMPREF0721_RS08165 [WP_006599220_1].
- Hydroxypyruvate ⇌ 2-Hydroxy-3-oxopropanoate in the cytosol. Hydroxypyruvate isomerase (EC 5.3.1.22), no gene assigned.
- 2-Hydroxy-3-oxopropanoate + H+ + NADH ⇌ (R)-Glycerate + NAD+ in the cytosol. Tartronate semialdehyde reductase (EC 1.1.1.60), encoded by WP_006597918.1.
- H+ + Hydroxypyruvate + NADH → (R)-Glycerate + NAD+ in the cytosol. Hydroxypyruvate reductase (NADH) (EC 1.1.1.81), encoded by HMPREF0721_RS02325 [WP_006597927_1] or HMPREF0721_RS08180 [WP_006599223_1] or HMPREF0721_RS10075 [WP_006599663_1].
- H2O + L-Lactaldehyde + NAD+ → 2 H+ + L-Lactate + NADH in the cytosol. Lactaldehyde dehydrogenase (EC 1.2.1.22), encoded by HMPREF0721_RS09825 [WP_040640049_1].
- 2-Oxobutanoate + CoA → Formate + Propanoyl-CoA in the cytosol. 2-Oxobutanoate formate lyase (EC 2.3.1.54), encoded by (pflB [WP_006598963_1] and pflA [WP_006598964_1]) or (HMPREF0721_RS08715 [WP_006599342_1] and WP_040640444.1).
- Formyl-CoA + Oxalate ⇌ Formate + Oxalyl-CoA in the cytosol. Formyl-CoA Transferase (EC 2.8.3.16), encoded by HMPREF0721_RS01280 [WP_006597705_1].
- H+ + Oxalyl-CoA → CO2 + Formyl-CoA in the cytosol. Oxalyl-CoA decarboxylase (EC 4.1.1.8), no gene assigned.
- ATP + CoA + Phenylacetic acid → AMP + Phenylacetyl-CoA + Diphosphate in the cytosol. Phenylacetate-CoA ligase (EC 6.2.1.30), encoded by WP_006598627.1 or HMPREF0721_RS10635 [WP_006599794_1] or HMPREF0721_RS02660 [WP_040639861_1].
- 2-Phosphoglycolate + H2O → Glycolate + Phosphate in the cytosol. Phosphoglycolate phosphatase (EC 3.1.3.18), encoded by HMPREF0721_RS03020 [WP_006598070_1] or HMPREF0721_RS05020 [WP_006598517_1] or HMPREF0721_RS05115 [WP_006598538_1] or HMPREF0721_RS09890 [WP_050786994_1] or WP_083798126.1.
- D-Glucose 1-phosphate ⇌ D-Glucose 6-phosphate in the cytosol. Phosphoglucomutase (EC 5.4.2.5), encoded by HMPREF0721_RS03015 [WP_006598069_1] or glmM [WP_006598146_1] or HMPREF0721_RS04355 [WP_006598367_1].
- D-Mannose 1-phosphate ⇌ D-Mannose 6-phosphate in the cytosol. Phosphomannomutase (EC 5.4.2.8), encoded by HMPREF0721_RS07955 [WP_006599172_1].
- D-Mannose 6-phosphate ⇌ D-Fructose 6-phosphate in the cytosol. Mannose-6-phosphate isomerase (EC 5.3.1.8), no gene assigned.
- D-Fructose 6-phosphate + H2O → D-Fructose + Phosphate in the cytosol. D-fructose 6-phosphate phosphatase, encoded by HMPREF0721_RS04415 [WP_006598384_1].
- ATP + D-Fructose → ADP + D-Fructose 6-phosphate + H+ in the cytosol. Hexokinase (D-fructose:ATP) (EC 2.7.1.4), no gene assigned.
- H2O + D-Mannose 6-phosphate → D-Mannose + Phosphate in the cytosol. Mannose 6-phosphate phosphatase, encoded by HMPREF0721_RS04415 [WP_006598384_1] or HMPREF0721_RS07685 [WP_006599108_1].
- ATP + D-Mannose → ADP + H+ + D-Mannose 6-phosphate in the cytosol. Hexokinase (D-mannose:ATP) (EC 2.7.1.7), no gene assigned.
- 2-Deoxy-D-ribose 1-phosphate ⇌ 2-Deoxy-D-ribose 5-phosphate in the cytosol. Phosphopentomutase 2 (deoxyribose) (EC 5.4.2.7), no gene assigned.
- 2-Deoxy-D-ribose 5-phosphate → Acetaldehyde + Glyceraldehyde 3-phosphate in the cytosol. Deoxyribose-phosphate aldolase (EC 4.1.2.4), encoded by deoC [WP_006599226_1].
- Acetaldehyde + H2O + NAD+ → Acetate + 2 H+ + NADH in the cytosol. Aldehyde dehydrogenase (acetaldehyde, NAD) (EC 1.2.1.5), encoded by HMPREF0721_RS09825 [WP_040640049_1].
- Acetaldehyde + H2O + NADP+ → Acetate + 2 H+ + NADPH in the cytosol. Aldehyde dehydrogenase (acetaldehyde, NADP) (EC 1.2.1.5), encoded by HMPREF0721_RS09825 [WP_040640049_1].
- 2-Oxoglutarate + O2 + Taurine → Aminoacetaldehyde + CO2 + H+ + Sulfite + Succinate in the cytosol. Taurine dioxygenase (EC 1.14.11.17), no gene assigned.
- UDPglucose ⇌ UDPgalactose in the cytosol. UDPglucose 4-epimerase (EC 5.1.3.2), encoded by galE [WP_006598113_1].
- D-Xylose ⇌ D-Xylulose in the cytosol. Xylose isomerase (EC 5.3.1.5), no gene assigned.
- ATP + D-Xylulose → ADP + H+ + D-Xylulose 5-phosphate in the cytosol. Xylulokinase (EC 2.7.1.17), encoded by xylB [WP_006597742_1] or HMPREF0721_RS08165 [WP_006599220_1] or HMPREF0721_RS08175 [WP_006599222_1] or xylB [WP_040640051_1].
- ATP + L-Xylulose → ADP + H+ + L-Xylulose 5-phosphate in the cytosol. L-xylulokinase (EC 2.7.1.53), encoded by HMPREF0721_RS04525 [WP_040639908_1].
- L-Xylulose 5-phosphate → L-Ribulose 5-phosphate in the cytosol. L-xylulose 5-phosphate 3-epimerase (EC 5.1.3.22), no gene assigned.
- Maltose + Maltotriose → D-Glucose + Maltotetraose in the cytosol. Amylomaltase (maltotriose) (EC 2.4.1.25), encoded by malQ [WP_006598084_1].
- Maltose + Maltotetraose → D-Glucose + Maltopentaose in the cytosol. Amylomaltase (maltotetraose) (EC 2.4.1.25), encoded by malQ [WP_006598084_1].
- Maltose + Maltopentaose → D-Glucose + Maltohexaose in the cytosol. Amylomaltase (maltopentaose) (EC 2.4.1.25), encoded by malQ [WP_006598084_1].
- Maltose + Maltohexaose → D-Glucose + Maltoheptaose in the cytosol. Amylomaltase (maltohexaose) (EC 2.4.1.25), encoded by malQ [WP_006598084_1].
- H2O + Maltoheptaose → D-Glucose + Maltohexaose in the cytosol. Maltodextrin glucosidase (maltoheptaose) (EC 3.2.1.20), encoded by HMPREF0721_RS01500 [WP_006597753_1].
- H2O + Maltohexaose → D-Glucose + Maltopentaose in the cytosol. Maltodextrin glucosidase (maltohexaose) (EC 3.2.1.20), encoded by HMPREF0721_RS01500 [WP_006597753_1].
- H2O + Maltopentaose → D-Glucose + Maltotetraose in the cytosol. Maltodextrin glucosidase (maltopentaose) (EC 3.2.1.74), encoded by HMPREF0721_RS01500 [WP_006597753_1].
- H2O + Maltotetraose → D-Glucose + Maltotriose in the cytosol. Maltodextrin glucosidase (maltotetraose), encoded by HMPREF0721_RS01500 [WP_006597753_1].
- H2O + Maltotriose → D-Glucose + Maltose in the cytosol. Maltodextrin glucosidase (maltotriose) (EC 3.2.1.20), encoded by HMPREF0721_RS01500 [WP_006597753_1].
- H2O + Alpha-D-Ribose 5-phosphate → Phosphate + D-Ribose in the cytosol. Ribose 5-phosphate phosphatase, encoded by HMPREF0721_RS04415 [WP_006598384_1].
- ATP + D-Ribose → ADP + H+ + Alpha-D-Ribose 5-phosphate in the cytosol. Ribokinase (EC 2.7.1.15), no gene assigned.